Glycerolipid metabolism in Saccharomyces cerevisiae S288C (part 3 of 3)
Subsystem of The Consensus Genome-Scale Metabolic Model of Yeast (hongzhonglu/digital_cell_course), a genome-scale metabolic model of Saccharomyces cerevisiae S288C. It holds 329 reactions and 29 genes.

- H2O + diglyceride (1-16:1, 2-18:1) → H+ + oleate + 1-monoglyceride (16:1) in the mitochondrion. DAG lipase (1-16:1, 2-18:1), mitochondrion (EC 3.1.1.3), encoded by TGL2 [YDR058C]. PMID 22345606.
- H2O + diglyceride (1-18:0, 2-18:1) → H+ + oleate + 1-monoglyceride (18:0) in the mitochondrion. DAG lipase (1-18:0, 2-18:1), mitochondrion (EC 3.1.1.3), encoded by TGL2 [YDR058C]. PMID 22345606.
- H2O + diglyceride (1-18:1, 2-18:1) → H+ + oleate + 1-monoglyceride (18:1) in the mitochondrion. DAG lipase (1-18:1, 2-18:1), mitochondrion (EC 3.1.1.3), encoded by TGL2 [YDR058C]. PMID 22345606.
- H2O + 1-monoglyceride (16:0) → H+ + palmitate + glycerol in the lipid particle. MAG lipase (1-16:0), lipid particle (EC 3.1.1.23), encoded by YJU3 [YKL094W]. PMID 22345606.
- H2O + 1-monoglyceride (16:1) → H+ + palmitoleate + glycerol in the lipid particle. MAG lipase (1-16:1), lipid particle (EC 3.1.1.23), encoded by YJU3 [YKL094W]. PMID 22345606.
- H2O + 1-monoglyceride (18:0) → H+ + stearate + glycerol in the lipid particle. MAG lipase (1-18:0), lipid particle (EC 3.1.1.23), encoded by YJU3 [YKL094W]. PMID 22345606.
- H2O + 1-monoglyceride (18:1) → H+ + oleate + glycerol in the lipid particle. MAG lipase (1-18:1), lipid particle (EC 3.1.1.23), encoded by YJU3 [YKL094W]. PMID 22345606.
- Acyl-CoA + 1-acyl-sn-glycerol 3-phosphate ⇌ CoA + 1,2-diacyl-sn-glycerol 3-phosphate in the endoplasmic reticulum. acyl-CoA:sn-glycerol-3-phosphate 1-O-acyltransferase (EC 2.3.1.51), encoded by ICT1 [YLR099C] or LOA1 [YPR139C]. added after new annotation (PR #142)
- D-glyceraldehyde + H2O + NAD ⇌ 2 H+ + NADH + D-Glycerate in the cytoplasm. D-Glyceraldehyde:NAD+ oxidoreductase (EC 1.2.1.3), encoded by HFD1 [YMR110C]. added after new annotation (PR #142)
- H2O + glycerol 2-phosphate(2-) → glycerol + phosphate in the cytoplasm. Glycerol-2-phosphate phosphohydrolase (EC 3.1.3.19), no gene assigned. added after the Biolog update (PR #149); rhea:13105;glycerol 2-phosphate(2-)_P Source
- H2O + glycerol 1-phosphate → glycerol + phosphate in the cytoplasm. glycerol-1-phosphate phosphohydrolase, encoded by GPP1 [YIL053W] or GPP2 [YER062C]. added after the Biolog update (PR #149); glycerol 1-phosphate_P Source
- phosphatidate (1-16:0, 2-16:1) + H2O → phosphate + diglyceride (1-16:0, 2-16:1) + 2 H+ in the vacuolar membrane. PA phosphatase (1-16:0, 2-16:1), vacuolar membrane (EC 3.1.3.4, 3.1.3.81), encoded by DPP1 [YDR284C]. PMID 22345606. model.S(1658,1044) curated (PR #222)
- H2O + phosphatidate (1-16:0, 2-18:1) → phosphate + diglyceride (1-16:0, 2-18:1) + 2 H+ in the vacuolar membrane. PA phosphatase (1-16:0, 2-18:1), vacuolar membrane (EC 3.1.3.4, 3.1.3.81), encoded by DPP1 [YDR284C]. PMID 22345606. model.S(1658,1045) curated (PR #222)
- H2O + phosphatidate (1-16:1, 2-16:1) → phosphate + diglyceride (1-16:1, 2-16:1) + 2 H+ in the vacuolar membrane. PA phosphatase (1-16:1, 2-16:1), vacuolar membrane (EC 3.1.3.4, 3.1.3.81), encoded by DPP1 [YDR284C]. PMID 22345606. model.S(1658,1046) curated (PR #222)
- H2O + phosphatidate (1-16:1, 2-18:1) → phosphate + diglyceride (1-16:1, 2-18:1) + 2 H+ in the vacuolar membrane. PA phosphatase (1-16:1, 2-18:1), vacuolar membrane (EC 3.1.3.4, 3.1.3.81), encoded by DPP1 [YDR284C]. PMID 22345606. model.S(1658,1047) curated (PR #222)
- H2O + phosphatidate (1-18:0, 2-16:1) → phosphate + diglyceride (1-18:0, 2-16:1) + 2 H+ in the vacuolar membrane. PA phosphatase (1-18:0, 2-16:1), vacuolar membrane (EC 3.1.3.4, 3.1.3.81), encoded by DPP1 [YDR284C]. PMID 22345606. model.S(1658,1048) curated (PR #222)
- H2O + phosphatidate (1-18:0, 2-18:1) → phosphate + diglyceride (1-18:0, 2-18:1) + 2 H+ in the vacuolar membrane. PA phosphatase (1-18:0, 2-18:1), vacuolar membrane (EC 3.1.3.4, 3.1.3.81), encoded by DPP1 [YDR284C]. PMID 22345606. model.S(1658,1049) curated (PR #222)
- H2O + phosphatidate (1-18:1, 2-16:1) → phosphate + diglyceride (1-18:1, 2-16:1) + 2 H+ in the vacuolar membrane. PA phosphatase (1-18:1, 2-16:1), vacuolar membrane (EC 3.1.3.4, 3.1.3.81), encoded by DPP1 [YDR284C]. PMID 22345606. model.S(1658,1050) curated (PR #222)
- H2O + phosphatidate (1-18:1, 2-18:1) → phosphate + diglyceride (1-18:1, 2-18:1) + 2 H+ in the vacuolar membrane. PA phosphatase (1-18:1, 2-18:1), vacuolar membrane (EC 3.1.3.4, 3.1.3.81), encoded by DPP1 [YDR284C]. PMID 22345606. model.S(1658,1051) curated (PR #222)
- phosphatidate (1-16:0, 2-16:1) + H2O → phosphate + diglyceride (1-16:0, 2-16:1) + 2 H+ in the Golgi membrane. PA phosphatase (1-16:0, 2-16:1), Golgi membrane (EC 3.1.3.-, 3.1.3.4), encoded by LPP1 [YDR503C]. PMID 22345606. model.S(1640,1052) curated (PR #222)
- H2O + phosphatidate (1-16:0, 2-18:1) → phosphate + diglyceride (1-16:0, 2-18:1) + 2 H+ in the Golgi membrane. PA phosphatase (1-16:0, 2-18:1), Golgi membrane (EC 3.1.3.-, 3.1.3.4), encoded by LPP1 [YDR503C]. PMID 22345606. model.S(1640,1053) curated (PR #222)
- H2O + phosphatidate (1-16:1, 2-16:1) → phosphate + diglyceride (1-16:1, 2-16:1) + 2 H+ in the Golgi membrane. PA phosphatase (1-16:1, 2-16:1), Golgi membrane (EC 3.1.3.-, 3.1.3.4), encoded by LPP1 [YDR503C]. PMID 22345606. model.S(1640,1054) curated (PR #222)
- H2O + phosphatidate (1-16:1, 2-18:1) → phosphate + diglyceride (1-16:1, 2-18:1) + 2 H+ in the Golgi membrane. PA phosphatase (1-16:1, 2-18:1), Golgi membrane (EC 3.1.3.-, 3.1.3.4), encoded by LPP1 [YDR503C]. PMID 22345606. model.S(1640,1055) curated (PR #222)
- H2O + phosphatidate (1-18:0, 2-16:1) → phosphate + diglyceride (1-18:0, 2-16:1) + 2 H+ in the Golgi membrane. PA phosphatase (1-18:0, 2-16:1), Golgi membrane (EC 3.1.3.-, 3.1.3.4), encoded by LPP1 [YDR503C]. PMID 22345606. model.S(1640,1056) curated (PR #222)
- H2O + phosphatidate (1-18:0, 2-18:1) → phosphate + diglyceride (1-18:0, 2-18:1) + 2 H+ in the Golgi membrane. PA phosphatase (1-18:0, 2-18:1), Golgi membrane (EC 3.1.3.-, 3.1.3.4), encoded by LPP1 [YDR503C]. PMID 22345606. model.S(1640,1057) curated (PR #222)
- H2O + phosphatidate (1-18:1, 2-16:1) → phosphate + diglyceride (1-18:1, 2-16:1) + 2 H+ in the Golgi membrane. PA phosphatase (1-18:1, 2-16:1), Golgi membrane (EC 3.1.3.-, 3.1.3.4), encoded by LPP1 [YDR503C]. PMID 22345606. model.S(1640,1058) curated (PR #222)
- H2O + phosphatidate (1-18:1, 2-18:1) → phosphate + diglyceride (1-18:1, 2-18:1) + 2 H+ in the Golgi membrane. PA phosphatase (1-18:1, 2-18:1), Golgi membrane (EC 3.1.3.-, 3.1.3.4), encoded by LPP1 [YDR503C]. PMID 22345606. model.S(1640,1059) curated (PR #222)
- palmitoyl-CoA + diglyceride (1-16:0, 2-16:1) → CoA + triglyceride (1-16:0, 2-16:1, 3-16:0) in the lipid particle. diacylglycerol acyltransferase (1-16:0, 2-16:1, 3-16:0), lipid particle (EC 2.3.1.20, 2.3.1.22), encoded by DGA1 [YOR245C]. PMID 22345606.
- triglyceride (1-16:0, 2-16:1, 3-16:0) + H2O → H+ + palmitate + diglyceride (1-16:0, 2-16:1) in the lipid particle. TAG lipase (1-16:0, 2-16:1, 3-16:0), lipid particle (EC 3.1.1.-, 3.1.1.3), encoded by LDH1 [YBR204C] or TGL4 [YKR089C] or TGL3 [YMR313C] or TGL5 [YOR081C] or ATG15 [YCR068W]. PMID 22345606.
- palmitoleoyl-CoA(4-) + diglyceride (1-16:0, 2-16:1) → CoA + triglyceride (1-16:0, 2-16:1, 3-16:1) in the lipid particle. diacylglycerol acyltransferase (1-16:0, 2-16:1, 3-16:1), lipid particle (EC 2.3.1.20, 2.3.1.22), encoded by DGA1 [YOR245C]. PMID 22345606.
- triglyceride (1-16:0, 2-16:1, 3-16:1) + H2O → H+ + palmitoleate + diglyceride (1-16:0, 2-16:1) in the lipid particle. TAG lipase (1-16:0, 2-16:1, 3-16:1), lipid particle (EC 3.1.1.-, 3.1.1.3), encoded by LDH1 [YBR204C] or TGL4 [YKR089C] or TGL3 [YMR313C] or TGL5 [YOR081C]. PMID 22345606.
- stearoyl-CoA + diglyceride (1-16:0, 2-16:1) → CoA + triglyceride (1-16:0, 2-16:1, 3-18:0) in the lipid particle. diacylglycerol acyltransferase (1-16:0, 2-16:1, 3-18:0), lipid particle (EC 2.3.1.20, 2.3.1.22), encoded by DGA1 [YOR245C]. PMID 22345606.
- triglyceride (1-16:0, 2-16:1, 3-18:0) + H2O → H+ + stearate + diglyceride (1-16:0, 2-16:1) in the lipid particle. TAG lipase (1-16:0, 2-16:1, 3-18:0), lipid particle (EC 3.1.1.-, 3.1.1.3), encoded by LDH1 [YBR204C] or TGL4 [YKR089C] or TGL3 [YMR313C] or TGL5 [YOR081C]. PMID 22345606.
- oleoyl-CoA + diglyceride (1-16:0, 2-16:1) → CoA + triglyceride (1-16:0, 2-16:1, 3-18:1) in the lipid particle. diacylglycerol acyltransferase (1-16:0, 2-16:1, 3-18:1), lipid particle (EC 2.3.1.20, 2.3.1.22), encoded by DGA1 [YOR245C]. PMID 22345606.
- triglyceride (1-16:0, 2-16:1, 3-18:1) + H2O → H+ + oleate + diglyceride (1-16:0, 2-16:1) in the lipid particle. TAG lipase (1-16:0, 2-16:1, 3-18:1), lipid particle (EC 3.1.1.-, 3.1.1.3), encoded by LDH1 [YBR204C] or TGL4 [YKR089C] or TGL3 [YMR313C] or TGL5 [YOR081C]. PMID 22345606.
- palmitoyl-CoA + diglyceride (1-16:0, 2-18:1) → CoA + triglyceride (1-16:0, 2-18:1, 3-16:0) in the lipid particle. diacylglycerol acyltransferase (1-16:0, 2-18:1, 3-16:0), lipid particle (EC 2.3.1.20, 2.3.1.22), encoded by DGA1 [YOR245C]. PMID 22345606.
- triglyceride (1-16:0, 2-18:1, 3-16:0) + H2O → H+ + palmitate + diglyceride (1-16:0, 2-18:1) in the lipid particle. TAG lipase (1-16:0, 2-18:1, 3-16:0), lipid particle (EC 3.1.1.-, 3.1.1.3), encoded by LDH1 [YBR204C] or TGL4 [YKR089C] or TGL3 [YMR313C] or TGL5 [YOR081C]. PMID 22345606.
- palmitoleoyl-CoA(4-) + diglyceride (1-16:0, 2-18:1) → CoA + triglyceride (1-16:0, 2-18:1, 3-16:1) in the lipid particle. diacylglycerol acyltransferase (1-16:0, 2-18:1, 3-16:1), lipid particle (EC 2.3.1.20, 2.3.1.22), encoded by DGA1 [YOR245C]. PMID 22345606.
- triglyceride (1-16:0, 2-18:1, 3-16:1) + H2O → H+ + palmitoleate + diglyceride (1-16:0, 2-18:1) in the lipid particle. TAG lipase (1-16:0, 2-18:1, 3-16:1), lipid particle (EC 3.1.1.-, 3.1.1.3), encoded by LDH1 [YBR204C] or TGL4 [YKR089C] or TGL3 [YMR313C] or TGL5 [YOR081C]. PMID 22345606.
- stearoyl-CoA + diglyceride (1-16:0, 2-18:1) → CoA + triglyceride (1-16:0, 2-18:1, 3-18:0) in the lipid particle. diacylglycerol acyltransferase (1-16:0, 2-18:1, 3-18:0), lipid particle (EC 2.3.1.20, 2.3.1.22), encoded by DGA1 [YOR245C]. PMID 22345606.
- triglyceride (1-16:0, 2-18:1, 3-18:0) + H2O → H+ + stearate + diglyceride (1-16:0, 2-18:1) in the lipid particle. TAG lipase (1-16:0, 2-18:1, 3-18:0), lipid particle (EC 3.1.1.-, 3.1.1.3), encoded by LDH1 [YBR204C] or TGL4 [YKR089C] or TGL3 [YMR313C] or TGL5 [YOR081C]. PMID 22345606.
- oleoyl-CoA + diglyceride (1-16:0, 2-18:1) → CoA + triglyceride (1-16:0, 2-18:1, 3-18:1) in the lipid particle. diacylglycerol acyltransferase (1-16:0, 2-18:1, 3-18:1), lipid particle (EC 2.3.1.20, 2.3.1.22), encoded by DGA1 [YOR245C]. PMID 22345606.
- triglyceride (1-16:0, 2-18:1, 3-18:1) + H2O → H+ + oleate + diglyceride (1-16:0, 2-18:1) in the lipid particle. TAG lipase (1-16:0, 2-18:1, 3-18:1), lipid particle (EC 3.1.1.-, 3.1.1.3), encoded by LDH1 [YBR204C] or TGL4 [YKR089C] or TGL3 [YMR313C] or TGL5 [YOR081C]. PMID 22345606.
- palmitoyl-CoA + diglyceride (1-16:1, 2-16:1) → CoA + triglyceride (1-16:1, 2-16:1, 3-16:0) in the lipid particle. diacylglycerol acyltransferase (1-16:1, 2-16:1, 3-16:0), lipid particle (EC 2.3.1.20, 2.3.1.22), encoded by DGA1 [YOR245C]. PMID 22345606.
- triglyceride (1-16:1, 2-16:1, 3-16:0) + H2O → H+ + palmitate + diglyceride (1-16:1, 2-16:1) in the lipid particle. TAG lipase (1-16:1, 2-16:1, 3-16:0), lipid particle (EC 3.1.1.-, 3.1.1.3), encoded by LDH1 [YBR204C] or TGL4 [YKR089C] or TGL3 [YMR313C] or TGL5 [YOR081C]. PMID 22345606.
- palmitoleoyl-CoA(4-) + diglyceride (1-16:1, 2-16:1) → CoA + triglyceride (1-16:1, 2-16:1, 3-16:1) in the lipid particle. diacylglycerol acyltransferase (1-16:1, 2-16:1, 3-16:1), lipid particle (EC 2.3.1.20, 2.3.1.22), encoded by DGA1 [YOR245C]. PMID 22345606.
- triglyceride (1-16:1, 2-16:1, 3-16:1) + H2O → H+ + palmitoleate + diglyceride (1-16:1, 2-16:1) in the lipid particle. TAG lipase (1-16:1, 2-16:1, 3-16:1), lipid particle (EC 3.1.1.-, 3.1.1.3), encoded by LDH1 [YBR204C] or TGL4 [YKR089C] or TGL3 [YMR313C] or TGL5 [YOR081C]. PMID 22345606.
- stearoyl-CoA + diglyceride (1-16:1, 2-16:1) → CoA + triglyceride (1-16:1, 2-16:1, 3-18:0) in the lipid particle. diacylglycerol acyltransferase (1-16:1, 2-16:1, 3-18:0), lipid particle (EC 2.3.1.20, 2.3.1.22), encoded by DGA1 [YOR245C]. PMID 22345606.
- triglyceride (1-16:1, 2-16:1, 3-18:0) + H2O → H+ + stearate + diglyceride (1-16:1, 2-16:1) in the lipid particle. TAG lipase (1-16:1, 2-16:1, 3-18:0), lipid particle (EC 3.1.1.-, 3.1.1.3), encoded by LDH1 [YBR204C] or TGL4 [YKR089C] or TGL3 [YMR313C] or TGL5 [YOR081C]. PMID 22345606.
- oleoyl-CoA + diglyceride (1-16:1, 2-16:1) → CoA + triglyceride (1-16:1, 2-16:1, 3-18:1) in the lipid particle. diacylglycerol acyltransferase (1-16:1, 2-16:1, 3-18:1), lipid particle (EC 2.3.1.20, 2.3.1.22), encoded by DGA1 [YOR245C]. PMID 22345606.
- triglyceride (1-16:1, 2-16:1, 3-18:1) + H2O → H+ + oleate + diglyceride (1-16:1, 2-16:1) in the lipid particle. TAG lipase (1-16:1, 2-16:1, 3-18:1), lipid particle (EC 3.1.1.-, 3.1.1.3), encoded by LDH1 [YBR204C] or TGL4 [YKR089C] or TGL3 [YMR313C] or TGL5 [YOR081C]. PMID 22345606.
- palmitoyl-CoA + diglyceride (1-16:1, 2-18:1) → CoA + triglyceride (1-16:1, 2-18:1, 3-16:0) in the lipid particle. diacylglycerol acyltransferase (1-16:1, 2-18:1, 3-16:0), lipid particle (EC 2.3.1.20, 2.3.1.22), encoded by DGA1 [YOR245C]. PMID 22345606.
- triglyceride (1-16:1, 2-18:1, 3-16:0) + H2O → H+ + palmitate + diglyceride (1-16:1, 2-18:1) in the lipid particle. TAG lipase (1-16:1, 2-18:1, 3-16:0), lipid particle (EC 3.1.1.-, 3.1.1.3), encoded by LDH1 [YBR204C] or TGL4 [YKR089C] or TGL3 [YMR313C] or TGL5 [YOR081C]. PMID 22345606.
- palmitoleoyl-CoA(4-) + diglyceride (1-16:1, 2-18:1) → CoA + triglyceride (1-16:1, 2-18:1, 3-16:1) in the lipid particle. diacylglycerol acyltransferase (1-16:1, 2-18:1, 3-16:1), lipid particle (EC 2.3.1.20, 2.3.1.22), encoded by DGA1 [YOR245C]. PMID 22345606.
- triglyceride (1-16:1, 2-18:1, 3-16:1) + H2O → H+ + palmitoleate + diglyceride (1-16:1, 2-18:1) in the lipid particle. TAG lipase (1-16:1, 2-18:1, 3-16:1), lipid particle (EC 3.1.1.-, 3.1.1.3), encoded by LDH1 [YBR204C] or TGL4 [YKR089C] or TGL3 [YMR313C] or TGL5 [YOR081C]. PMID 22345606.
- stearoyl-CoA + diglyceride (1-16:1, 2-18:1) → CoA + triglyceride (1-16:1, 2-18:1, 3-18:0) in the lipid particle. diacylglycerol acyltransferase (1-16:1, 2-18:1, 3-18:0), lipid particle (EC 2.3.1.20, 2.3.1.22), encoded by DGA1 [YOR245C]. PMID 22345606.
- triglyceride (1-16:1, 2-18:1, 3-18:0) + H2O → H+ + stearate + diglyceride (1-16:1, 2-18:1) in the lipid particle. TAG lipase (1-16:1, 2-18:1, 3-18:0), lipid particle (EC 3.1.1.-, 3.1.1.3), encoded by LDH1 [YBR204C] or TGL4 [YKR089C] or TGL3 [YMR313C] or TGL5 [YOR081C]. PMID 22345606.
- oleoyl-CoA + diglyceride (1-16:1, 2-18:1) → CoA + triglyceride (1-16:1, 2-18:1, 3-18:1) in the lipid particle. diacylglycerol acyltransferase (1-16:1, 2-18:1, 3-18:1), lipid particle (EC 2.3.1.20, 2.3.1.22), encoded by DGA1 [YOR245C]. PMID 22345606.
- triglyceride (1-16:1, 2-18:1, 3-18:1) + H2O → H+ + oleate + diglyceride (1-16:1, 2-18:1) in the lipid particle. TAG lipase (1-16:1, 2-18:1, 3-18:1), lipid particle (EC 3.1.1.-, 3.1.1.3), encoded by LDH1 [YBR204C] or TGL4 [YKR089C] or TGL3 [YMR313C] or TGL5 [YOR081C]. PMID 22345606.
- palmitoyl-CoA + diglyceride (1-18:0, 2-16:1) → CoA + triglyceride (1-18:0, 2-16:1, 3-16:0) in the lipid particle. diacylglycerol acyltransferase (1-18:0, 2-16:1, 3-16:0), lipid particle (EC 2.3.1.20, 2.3.1.22), encoded by DGA1 [YOR245C]. PMID 22345606.
- triglyceride (1-18:0, 2-16:1, 3-16:0) + H2O → H+ + palmitate + diglyceride (1-18:0, 2-16:1) in the lipid particle. TAG lipase (1-18:0, 2-16:1, 3-16:0), lipid particle (EC 3.1.1.-, 3.1.1.3), encoded by LDH1 [YBR204C] or TGL4 [YKR089C] or TGL3 [YMR313C] or TGL5 [YOR081C]. PMID 22345606.
- palmitoleoyl-CoA(4-) + diglyceride (1-18:0, 2-16:1) → CoA + triglyceride (1-18:0, 2-16:1, 3-16:1) in the lipid particle. diacylglycerol acyltransferase (1-18:0, 2-16:1, 3-16:1), lipid particle (EC 2.3.1.20, 2.3.1.22), encoded by DGA1 [YOR245C]. PMID 22345606.
- triglyceride (1-18:0, 2-16:1, 3-16:1) + H2O → H+ + palmitoleate + diglyceride (1-18:0, 2-16:1) in the lipid particle. TAG lipase (1-18:0, 2-16:1, 3-16:1), lipid particle (EC 3.1.1.-, 3.1.1.3), encoded by LDH1 [YBR204C] or TGL4 [YKR089C] or TGL3 [YMR313C] or TGL5 [YOR081C]. PMID 22345606.
- stearoyl-CoA + diglyceride (1-18:0, 2-16:1) → CoA + triglyceride (1-18:0, 2-16:1, 3-18:0) in the lipid particle. diacylglycerol acyltransferase (1-18:0, 2-16:1, 3-18:0), lipid particle (EC 2.3.1.20, 2.3.1.22), encoded by DGA1 [YOR245C]. PMID 22345606.
- triglyceride (1-18:0, 2-16:1, 3-18:0) + H2O → H+ + stearate + diglyceride (1-18:0, 2-16:1) in the lipid particle. TAG lipase (1-18:0, 2-16:1, 3-18:0), lipid particle (EC 3.1.1.-, 3.1.1.3), encoded by LDH1 [YBR204C] or TGL4 [YKR089C] or TGL3 [YMR313C] or TGL5 [YOR081C]. PMID 22345606.
- oleoyl-CoA + diglyceride (1-18:0, 2-16:1) → CoA + triglyceride (1-18:0, 2-16:1, 3-18:1) in the lipid particle. diacylglycerol acyltransferase (1-18:0, 2-16:1, 3-18:1), lipid particle (EC 2.3.1.20, 2.3.1.22), encoded by DGA1 [YOR245C]. PMID 22345606.
- triglyceride (1-18:0, 2-16:1, 3-18:1) + H2O → H+ + oleate + diglyceride (1-18:0, 2-16:1) in the lipid particle. TAG lipase (1-18:0, 2-16:1, 3-18:1), lipid particle (EC 3.1.1.-, 3.1.1.3), encoded by LDH1 [YBR204C] or TGL4 [YKR089C] or TGL3 [YMR313C] or TGL5 [YOR081C]. PMID 22345606.
- palmitoyl-CoA + diglyceride (1-18:0, 2-18:1) → CoA + triglyceride (1-18:0, 2-18:1, 3-16:0) in the lipid particle. diacylglycerol acyltransferase (1-18:0, 2-18:1, 3-16:0), lipid particle (EC 2.3.1.20, 2.3.1.22), encoded by DGA1 [YOR245C]. PMID 22345606.
- triglyceride (1-18:0, 2-18:1, 3-16:0) + H2O → H+ + palmitate + diglyceride (1-18:0, 2-18:1) in the lipid particle. TAG lipase (1-18:0, 2-18:1, 3-16:0), lipid particle (EC 3.1.1.-, 3.1.1.3), encoded by LDH1 [YBR204C] or TGL4 [YKR089C] or TGL3 [YMR313C] or TGL5 [YOR081C]. PMID 22345606.
- palmitoleoyl-CoA(4-) + diglyceride (1-18:0, 2-18:1) → CoA + triglyceride (1-18:0, 2-18:1, 3-16:1) in the lipid particle. diacylglycerol acyltransferase (1-18:0, 2-18:1, 3-16:1), lipid particle (EC 2.3.1.20, 2.3.1.22), encoded by DGA1 [YOR245C]. PMID 22345606.
- triglyceride (1-18:0, 2-18:1, 3-16:1) + H2O → H+ + palmitoleate + diglyceride (1-18:0, 2-18:1) in the lipid particle. TAG lipase (1-18:0, 2-18:1, 3-16:1), lipid particle (EC 3.1.1.-, 3.1.1.3), encoded by LDH1 [YBR204C] or TGL4 [YKR089C] or TGL3 [YMR313C] or TGL5 [YOR081C]. PMID 22345606.
- stearoyl-CoA + diglyceride (1-18:0, 2-18:1) → CoA + triglyceride (1-18:0, 2-18:1, 3-18:0) in the lipid particle. diacylglycerol acyltransferase (1-18:0, 2-18:1, 3-18:0), lipid particle (EC 2.3.1.20, 2.3.1.22), encoded by DGA1 [YOR245C]. PMID 22345606.
- triglyceride (1-18:0, 2-18:1, 3-18:0) + H2O → H+ + stearate + diglyceride (1-18:0, 2-18:1) in the lipid particle. TAG lipase (1-18:0, 2-18:1, 3-18:0), lipid particle (EC 3.1.1.-, 3.1.1.3), encoded by LDH1 [YBR204C] or TGL4 [YKR089C] or TGL3 [YMR313C] or TGL5 [YOR081C]. PMID 22345606.
- oleoyl-CoA + diglyceride (1-18:0, 2-18:1) → CoA + triglyceride (1-18:0, 2-18:1, 3-18:1) in the lipid particle. diacylglycerol acyltransferase (1-18:0, 2-18:1, 3-18:1), lipid particle (EC 2.3.1.20, 2.3.1.22), encoded by DGA1 [YOR245C]. PMID 22345606.
- triglyceride (1-18:0, 2-18:1, 3-18:1) + H2O → H+ + oleate + diglyceride (1-18:0, 2-18:1) in the lipid particle. TAG lipase (1-18:0, 2-18:1, 3-18:1), lipid particle (EC 3.1.1.-, 3.1.1.3), encoded by LDH1 [YBR204C] or TGL4 [YKR089C] or TGL3 [YMR313C] or TGL5 [YOR081C]. PMID 22345606.
- palmitoyl-CoA + diglyceride (1-18:1, 2-16:1) → CoA + triglyceride (1-18:1, 2-16:1, 3-16:0) in the lipid particle. diacylglycerol acyltransferase (1-18:1, 2-16:1, 3-16:0), lipid particle (EC 2.3.1.20, 2.3.1.22), encoded by DGA1 [YOR245C]. PMID 22345606.
- triglyceride (1-18:1, 2-16:1, 3-16:0) + H2O → H+ + palmitate + diglyceride (1-18:1, 2-16:1) in the lipid particle. TAG lipase (1-18:1, 2-16:1, 3-16:0), lipid particle (EC 3.1.1.-, 3.1.1.3), encoded by LDH1 [YBR204C] or TGL4 [YKR089C] or TGL3 [YMR313C] or TGL5 [YOR081C]. PMID 22345606.
- palmitoleoyl-CoA(4-) + diglyceride (1-18:1, 2-16:1) → CoA + triglyceride (1-18:1, 2-16:1, 3-16:1) in the lipid particle. diacylglycerol acyltransferase (1-18:1, 2-16:1, 3-16:1), lipid particle (EC 2.3.1.20, 2.3.1.22), encoded by DGA1 [YOR245C]. PMID 22345606.
- triglyceride (1-18:1, 2-16:1, 3-16:1) + H2O → H+ + palmitoleate + diglyceride (1-18:1, 2-16:1) in the lipid particle. TAG lipase (1-18:1, 2-16:1, 3-16:1), lipid particle (EC 3.1.1.-, 3.1.1.3), encoded by LDH1 [YBR204C] or TGL4 [YKR089C] or TGL3 [YMR313C] or TGL5 [YOR081C]. PMID 22345606.
- stearoyl-CoA + diglyceride (1-18:1, 2-16:1) → CoA + triglyceride (1-18:1, 2-16:1, 3-18:0) in the lipid particle. diacylglycerol acyltransferase (1-18:1, 2-16:1, 3-18:0), lipid particle (EC 2.3.1.20, 2.3.1.22), encoded by DGA1 [YOR245C]. PMID 22345606.
- triglyceride (1-18:1, 2-16:1, 3-18:0) + H2O → H+ + stearate + diglyceride (1-18:1, 2-16:1) in the lipid particle. TAG lipase (1-18:1, 2-16:1, 3-18:0), lipid particle (EC 3.1.1.-, 3.1.1.3), encoded by LDH1 [YBR204C] or TGL4 [YKR089C] or TGL3 [YMR313C] or TGL5 [YOR081C]. PMID 22345606.
- oleoyl-CoA + diglyceride (1-18:1, 2-16:1) → CoA + triglyceride (1-18:1, 2-16:1, 3-18:1) in the lipid particle. diacylglycerol acyltransferase (1-18:1, 2-16:1, 3-18:1), lipid particle (EC 2.3.1.20, 2.3.1.22), encoded by DGA1 [YOR245C]. PMID 22345606.
- triglyceride (1-18:1, 2-16:1, 3-18:1) + H2O → H+ + oleate + diglyceride (1-18:1, 2-16:1) in the lipid particle. TAG lipase (1-18:1, 2-16:1, 3-18:1), lipid particle (EC 3.1.1.-, 3.1.1.3), encoded by LDH1 [YBR204C] or TGL4 [YKR089C] or TGL3 [YMR313C] or TGL5 [YOR081C]. PMID 22345606.
- palmitoyl-CoA + diglyceride (1-18:1, 2-18:1) → CoA + triglyceride (1-18:1, 2-18:1, 3-16:0) in the lipid particle. diacylglycerol acyltransferase (1-18:1, 2-18:1, 3-16:0), lipid particle (EC 2.3.1.20, 2.3.1.22), encoded by DGA1 [YOR245C]. PMID 22345606.
- triglyceride (1-18:1, 2-18:1, 3-16:0) + H2O → H+ + palmitate + diglyceride (1-18:1, 2-18:1) in the lipid particle. TAG lipase (1-18:1, 2-18:1, 3-16:0), lipid particle (EC 3.1.1.-, 3.1.1.3), encoded by LDH1 [YBR204C] or TGL4 [YKR089C] or TGL3 [YMR313C] or TGL5 [YOR081C]. PMID 22345606.
- palmitoleoyl-CoA(4-) + diglyceride (1-18:1, 2-18:1) → CoA + triglyceride (1-18:1, 2-18:1, 3-16:1) in the lipid particle. diacylglycerol acyltransferase (1-18:1, 2-18:1, 3-16:1), lipid particle (EC 2.3.1.20, 2.3.1.22), encoded by DGA1 [YOR245C]. PMID 22345606.
- triglyceride (1-18:1, 2-18:1, 3-16:1) + H2O → H+ + palmitoleate + diglyceride (1-18:1, 2-18:1) in the lipid particle. TAG lipase (1-18:1, 2-18:1, 3-16:1), lipid particle (EC 3.1.1.-, 3.1.1.3), encoded by LDH1 [YBR204C] or TGL4 [YKR089C] or TGL3 [YMR313C] or TGL5 [YOR081C]. PMID 22345606.
- stearoyl-CoA + diglyceride (1-18:1, 2-18:1) → CoA + triglyceride (1-18:1, 2-18:1, 3-18:0) in the lipid particle. diacylglycerol acyltransferase (1-18:1, 2-18:1, 3-18:0), lipid particle (EC 2.3.1.20, 2.3.1.22), encoded by DGA1 [YOR245C]. PMID 22345606.
- triglyceride (1-18:1, 2-18:1, 3-18:0) + H2O → H+ + stearate + diglyceride (1-18:1, 2-18:1) in the lipid particle. TAG lipase (1-18:1, 2-18:1, 3-18:0), lipid particle (EC 3.1.1.-, 3.1.1.3), encoded by LDH1 [YBR204C] or TGL4 [YKR089C] or TGL3 [YMR313C] or TGL5 [YOR081C]. PMID 22345606.
- oleoyl-CoA + diglyceride (1-18:1, 2-18:1) → CoA + triglyceride (1-18:1, 2-18:1, 3-18:1) in the lipid particle. diacylglycerol acyltransferase (1-18:1, 2-18:1, 3-18:1), lipid particle (EC 2.3.1.20, 2.3.1.22), encoded by DGA1 [YOR245C]. PMID 22345606.
- triglyceride (1-18:1, 2-18:1, 3-18:1) + H2O → H+ + oleate + diglyceride (1-18:1, 2-18:1) in the lipid particle. TAG lipase (1-18:1, 2-18:1, 3-18:1), lipid particle (EC 3.1.1.-, 3.1.1.3), encoded by LDH1 [YBR204C] or TGL4 [YKR089C] or TGL3 [YMR313C] or TGL5 [YOR081C]. PMID 22345606.
- H2O + 1,2-diacylglycerol 3-diphosphate (1-16:0, 2-16:1) → phosphatidate (1-16:0, 2-16:1) + phosphate + 2 H+ in the vacuolar membrane. DGPP phosphatase (1-16:0, 2-16:1), vacuolar membrane (EC 3.1.3.4, 3.1.3.81), encoded by DPP1 [YDR284C]. PMID 22345606. model.S(1658,1898) curated (PR #222)
- phosphatidate (1-16:0, 2-16:1) + H+ + ATP ⇌ ADP + 1,2-diacylglycerol 3-diphosphate (1-16:0, 2-16:1) in the vacuolar membrane. PA kinase (1-16:0, 2-16:1), vacuolar membrane, no gene assigned. model.S(1658,2942) curated (PR #222)
- H2O + 1,2-diacylglycerol 3-diphosphate (1-16:1, 2-16:1) → phosphate + phosphatidate (1-16:1, 2-16:1) + 2 H+ in the vacuolar membrane. DGPP phosphatase (1-16:1, 2-16:1), vacuolar membrane (EC 3.1.3.4, 3.1.3.81), encoded by DPP1 [YDR284C]. PMID 22345606. model.S(1658,1899) curated (PR #222)
- phosphatidate (1-16:1, 2-16:1) + H+ + ATP ⇌ ADP + 1,2-diacylglycerol 3-diphosphate (1-16:1, 2-16:1) in the vacuolar membrane. PA kinase (1-16:1, 2-16:1), vacuolar membrane, no gene assigned. model.S(1658,2943) curated (PR #222)
- H2O + 1,2-diacylglycerol 3-diphosphate (1-18:0, 2-16:1) → phosphate + phosphatidate (1-18:0, 2-16:1) + 2 H+ in the vacuolar membrane. DGPP phosphatase (1-18:0, 2-16:1), vacuolar membrane (EC 3.1.3.4, 3.1.3.81), encoded by DPP1 [YDR284C]. PMID 22345606. model.S(1658,1900) curated (PR #222)
- phosphatidate (1-18:0, 2-16:1) + H+ + ATP ⇌ ADP + 1,2-diacylglycerol 3-diphosphate (1-18:0, 2-16:1) in the vacuolar membrane. PA kinase (1-18:0, 2-16:1), vacuolar membrane, no gene assigned. model.S(1658,2944) curated (PR #222)
- H2O + 1,2-diacylglycerol 3-diphosphate (1-18:1, 2-16:1) → phosphate + phosphatidate (1-18:1, 2-16:1) + 2 H+ in the vacuolar membrane. DGPP phosphatase (1-18:1, 2-16:1), vacuolar membrane (EC 3.1.3.4, 3.1.3.81), encoded by DPP1 [YDR284C]. PMID 22345606. model.S(1658,1901) curated (PR #222)
- phosphatidate (1-18:1, 2-16:1) + H+ + ATP ⇌ ADP + 1,2-diacylglycerol 3-diphosphate (1-18:1, 2-16:1) in the vacuolar membrane. PA kinase (1-18:1, 2-16:1), vacuolar membrane, no gene assigned. model.S(1658,2945) curated (PR #222)
- H2O + 1,2-diacylglycerol 3-diphosphate (1-16:0, 2-18:1) → phosphate + phosphatidate (1-16:0, 2-18:1) + 2 H+ in the vacuolar membrane. DGPP phosphatase (1-16:0, 2-18:1), vacuolar membrane (EC 3.1.3.4, 3.1.3.81), encoded by DPP1 [YDR284C]. PMID 22345606. model.S(1658,1902) curated (PR #222)
- phosphatidate (1-16:0, 2-18:1) + H+ + ATP ⇌ ADP + 1,2-diacylglycerol 3-diphosphate (1-16:0, 2-18:1) in the vacuolar membrane. PA kinase (1-16:0, 2-18:1), vacuolar membrane, no gene assigned. model.S(1658,2946) curated (PR #222)
- H2O + 1,2-diacylglycerol 3-diphosphate (1-16:1, 2-18:1) → phosphate + phosphatidate (1-16:1, 2-18:1) + 2 H+ in the vacuolar membrane. DGPP phosphatase (1-16:1, 2-18:1), vacuolar membrane (EC 3.1.3.4, 3.1.3.81), encoded by DPP1 [YDR284C]. PMID 22345606. model.S(1658,1903) curated (PR #222)
- phosphatidate (1-16:1, 2-18:1) + H+ + ATP ⇌ ADP + 1,2-diacylglycerol 3-diphosphate (1-16:1, 2-18:1) in the vacuolar membrane. PA kinase (1-16:1, 2-18:1), vacuolar membrane, no gene assigned. model.S(1658,2947) curated (PR #222)
- H2O + 1,2-diacylglycerol 3-diphosphate (1-18:0, 2-18:1) → phosphate + phosphatidate (1-18:0, 2-18:1) + 2 H+ in the vacuolar membrane. DGPP phosphatase (1-18:0, 2-18:1), vacuolar membrane (EC 3.1.3.4, 3.1.3.81), encoded by DPP1 [YDR284C]. PMID 22345606. model.S(1658,1904) curated (PR #222)
- phosphatidate (1-18:0, 2-18:1) + H+ + ATP ⇌ ADP + 1,2-diacylglycerol 3-diphosphate (1-18:0, 2-18:1) in the vacuolar membrane. PA kinase (1-18:0, 2-18:1), vacuolar membrane, no gene assigned. model.S(1658,2948) curated (PR #222)
- H2O + 1,2-diacylglycerol 3-diphosphate (1-18:1, 2-18:1) → phosphate + phosphatidate (1-18:1, 2-18:1) + 2 H+ in the vacuolar membrane. DGPP phosphatase (1-18:1, 2-18:1), vacuolar membrane (EC 3.1.3.4, 3.1.3.81), encoded by DPP1 [YDR284C]. PMID 22345606. model.S(1658,1905) curated (PR #222)
- phosphatidate (1-18:1, 2-18:1) + H+ + ATP ⇌ ADP + 1,2-diacylglycerol 3-diphosphate (1-18:1, 2-18:1) in the vacuolar membrane. PA kinase (1-18:1, 2-18:1), vacuolar membrane, no gene assigned. model.S(1658,2949) curated (PR #222)
- H2O + 1,2-diacylglycerol 3-diphosphate (1-16:0, 2-16:1) → phosphatidate (1-16:0, 2-16:1) + phosphate + 2 H+ in the Golgi membrane. DGPP phosphatase (1-16:0, 2-16:1), Golgi membrane (EC 3.1.3.-, 3.1.3.4), encoded by LPP1 [YDR503C]. PMID 22345606. model.S(1640,1906) curated (PR #222)
- phosphatidate (1-16:0, 2-16:1) + H+ + ATP ⇌ ADP + 1,2-diacylglycerol 3-diphosphate (1-16:0, 2-16:1) in the Golgi membrane. PA kinase (1-16:0, 2-16:1), Golgi membrane, no gene assigned. model.S(1640,2934) curated (PR #222)
- H2O + 1,2-diacylglycerol 3-diphosphate (1-16:1, 2-16:1) → phosphate + phosphatidate (1-16:1, 2-16:1) + 2 H+ in the Golgi membrane. DGPP phosphatase (1-16:1, 2-16:1), Golgi membrane (EC 3.1.3.-, 3.1.3.4), encoded by LPP1 [YDR503C]. PMID 22345606. model.S(1640,1907) curated (PR #222)
- phosphatidate (1-16:1, 2-16:1) + H+ + ATP ⇌ ADP + 1,2-diacylglycerol 3-diphosphate (1-16:1, 2-16:1) in the Golgi membrane. PA kinase (1-16:1, 2-16:1), Golgi membrane, no gene assigned. model.S(1640,2935) curated (PR #222)
- H2O + 1,2-diacylglycerol 3-diphosphate (1-18:0, 2-16:1) → phosphate + phosphatidate (1-18:0, 2-16:1) + 2 H+ in the Golgi membrane. DGPP phosphatase (1-18:0, 2-16:1), Golgi membrane (EC 3.1.3.-, 3.1.3.4), encoded by LPP1 [YDR503C]. PMID 22345606. model.S(1640,1908) curated (PR #222)
- phosphatidate (1-18:0, 2-16:1) + H+ + ATP ⇌ ADP + 1,2-diacylglycerol 3-diphosphate (1-18:0, 2-16:1) in the Golgi membrane. PA kinase (1-18:0, 2-16:1), Golgi membrane, no gene assigned. model.S(1640,2936) curated (PR #222)
- H2O + 1,2-diacylglycerol 3-diphosphate (1-18:1, 2-16:1) → phosphate + phosphatidate (1-18:1, 2-16:1) + 2 H+ in the Golgi membrane. DGPP phosphatase (1-18:1, 2-16:1), Golgi membrane (EC 3.1.3.-, 3.1.3.4), encoded by LPP1 [YDR503C]. PMID 22345606. model.S(1640,1909) curated (PR #222)
- phosphatidate (1-18:1, 2-16:1) + H+ + ATP ⇌ ADP + 1,2-diacylglycerol 3-diphosphate (1-18:1, 2-16:1) in the Golgi membrane. PA kinase (1-18:1, 2-16:1), Golgi membrane, no gene assigned. model.S(1640,2937) curated (PR #222)
- H2O + 1,2-diacylglycerol 3-diphosphate (1-16:0, 2-18:1) → phosphate + phosphatidate (1-16:0, 2-18:1) + 2 H+ in the Golgi membrane. DGPP phosphatase (1-16:0, 2-18:1), Golgi membrane (EC 3.1.3.-, 3.1.3.4), encoded by LPP1 [YDR503C]. PMID 22345606. model.S(1640,1910) curated (PR #222)
- phosphatidate (1-16:0, 2-18:1) + H+ + ATP ⇌ ADP + 1,2-diacylglycerol 3-diphosphate (1-16:0, 2-18:1) in the Golgi membrane. PA kinase (1-16:0, 2-18:1), Golgi membrane, no gene assigned. model.S(1640,2938) curated (PR #222)
- H2O + 1,2-diacylglycerol 3-diphosphate (1-16:1, 2-18:1) → phosphate + phosphatidate (1-16:1, 2-18:1) + 2 H+ in the Golgi membrane. DGPP phosphatase (1-16:1, 2-18:1), Golgi membrane (EC 3.1.3.-, 3.1.3.4), encoded by LPP1 [YDR503C]. PMID 22345606. model.S(1640,1911) curated (PR #222)
- phosphatidate (1-16:1, 2-18:1) + H+ + ATP ⇌ ADP + 1,2-diacylglycerol 3-diphosphate (1-16:1, 2-18:1) in the Golgi membrane. PA kinase (1-16:1, 2-18:1), Golgi membrane, no gene assigned. model.S(1640,2939) curated (PR #222)
- H2O + 1,2-diacylglycerol 3-diphosphate (1-18:0, 2-18:1) → phosphate + phosphatidate (1-18:0, 2-18:1) + 2 H+ in the Golgi membrane. DGPP phosphatase (1-18:0, 2-18:1), Golgi membrane (EC 3.1.3.-, 3.1.3.4), encoded by LPP1 [YDR503C]. PMID 22345606. model.S(1640,1912) curated (PR #222)
- phosphatidate (1-18:0, 2-18:1) + H+ + ATP ⇌ ADP + 1,2-diacylglycerol 3-diphosphate (1-18:0, 2-18:1) in the Golgi membrane. PA kinase (1-18:0, 2-18:1), Golgi membrane, no gene assigned. model.S(1640,2940) curated (PR #222)
- H2O + 1,2-diacylglycerol 3-diphosphate (1-18:1, 2-18:1) → phosphate + phosphatidate (1-18:1, 2-18:1) + 2 H+ in the Golgi membrane. DGPP phosphatase (1-18:1, 2-18:1), Golgi membrane (EC 3.1.3.-, 3.1.3.4), encoded by LPP1 [YDR503C]. PMID 22345606. model.S(1640,1913) curated (PR #222)
- phosphatidate (1-18:1, 2-18:1) + H+ + ATP ⇌ ADP + 1,2-diacylglycerol 3-diphosphate (1-18:1, 2-18:1) in the Golgi membrane. PA kinase (1-18:1, 2-18:1), Golgi membrane, no gene assigned. model.S(1640,2941) curated (PR #222)